Path2Models BMID000000141625: Biosynthesis of ansamycins
Organism: Streptococcus suis (strain 05ZYH33)
1 reaction and 2 genes.
The model assigns no subsystems; reactions are grouped by the KEGG pathway of their KEGG reaction, so a group may be only a fragment of its pathway. Arrows are two-way because the pipeline did not curate directions.

1. sedoheptulose-7-phosphate:D-glyceraldehyde-3-phosphate glycolaldehydetransferase (MNXR60191_i), EC 2.2.1.-, 2.2.1.1
   sedoheptulose 7-phosphate(2-) + 1-deoxy-1-imino-D-erythrose 4-phosphate <=> 3-amino-3-deoxy-D-fructose 6-phosphate + D-ribose 5-phosphate  (intracellular)
   Genes: SSU05_2054 or MetaCyc_GHI8_2114_MONOMER